Ethylbenzene degradation in Firmicutes bacterium CAG:238 (metagenomic species pangenome msp_0392)
Subsystem of Gut microbiome atlas model msp_0392, a genome-scale metabolic model of Firmicutes bacterium CAG:238 (metagenomic species pangenome msp_0392). It holds 5 reactions.
The model file names no subsystems; reactions are grouped by the subsystem or pathway that their identifiers have in BiGG, VMH, KEGG or MetaCyc, so a group may be only a fragment of its pathway.

- H2O + 2-Hydroxy-6-oxo-octa-2,4-dienoate => H+ + Propionate + Oxopent-4-enoate in the cytosol. 2-Hydroxy-6-oxo-octa-2,4-dienoate acylhydrolase (EC 3.7.1.-), no gene assigned.
- Ethylenzene => 2 H+ + Styrene in the cytosol. rxn03724 (EC 1.14.12.12), no gene assigned.
- NADH + O2 + H+ + Ethylenzene => H2O + NAD + (S)-1-Phenylethanol in the cytosol. rxn11656 (EC 1.14.12.12), no gene assigned.
- NADH + O2 + H+ + (S)-1-Phenylethanol => 2 H2O + NAD + Acetophenone in the cytosol. rxn11657 (EC 1.14.12.12), no gene assigned.
- O2 + 2 Acetophenone => 2 2-Hydroxyacetophenone in the cytosol. rxn03727 (EC 1.14.12.12), no gene assigned.